Fatty acid elongation in Mycobacterium bovis (strain BCG / Tokyo 172 / ATCC 35737 / TMC 1019)
Subsystem of Path2Models BMID000000141643, a genome-scale metabolic model of Mycobacterium bovis (strain BCG / Tokyo 172 / ATCC 35737 / TMC 1019). It holds 20 reactions and 41 genes.
The model assigns no subsystems; reactions are grouped by the KEGG pathway of their KEGG reaction, so a group may be only a fragment of its pathway. Arrows are two-way because the pipeline did not curate directions.

reaction | equation | compartment | EC | gene rule | PMID
butanoyl-CoA:acetyl-CoA C-butanoyltransferase | CoA + 3-oxohexanoyl-CoA <=> acetyl-CoA(4-) + butanoyl-CoA | intracellular | 2.3.1.155, 2.3.1.16, 2.3.1.9 | JTY_0250 or JTY_0881 or JTY_0936 or JTY_1105 or JTY_1170 or JTY_1359 or JTY_1887 or JTY_3588 or JTY_3611 or JTY_3621 | -
(S)-hydroxyhexanoyl-CoA:NAD+ oxidoreductase | H(+) + NADH(2-) + 3-oxohexanoyl-CoA <=> (S)-3-hydroxyhexanoyl-CoA + NAD(+) | intracellular | 1.1.1.211, 1.1.1.35 | JTY_0882 | -
(S)-Hydroxyhexanoyl-CoA hydro-lyase | H2O + trans-hex-2-enoyl-CoA <=> (S)-3-hydroxyhexanoyl-CoA | intracellular | 4.2.1.-, 4.2.1.17, 4.2.1.74 | JTY_0465 or JTY_0649 or JTY_0692 or JTY_0694 or JTY_0882 or JTY_0927 or JTY_0996 or JTY_1101 or JTY_1102 or JTY_1176 or JTY_1177 or JTY_1508 or JTY_1958 or JTY_2498 or JTY_2686 or JTY_2845 or JTY_3058 or JTY_3445 or JTY_3580 or JTY_3615 or JTY_3838 | -
(S)-hydroxyoctanoyl-CoA:NAD+ oxidoreductase | H(+) + NADH(2-) + 3-oxooctanoyl-CoA <=> (S)-3-hydroxyoctanoyl-CoA + NAD(+) | intracellular | 1.1.1.211, 1.1.1.35 | JTY_0882 | -
(S)-Hydroxyoctanoyl-CoA hydro-lyase | H2O + trans-oct-2-enoyl-CoA <=> (S)-3-hydroxyoctanoyl-CoA | intracellular | 4.2.1.17, 4.2.1.74 | JTY_0465 or JTY_0649 or JTY_0692 or JTY_0694 or JTY_0882 or JTY_0927 or JTY_0996 or JTY_1101 or JTY_1102 or JTY_1176 or JTY_1177 or JTY_1508 or JTY_1958 or JTY_2498 or JTY_2686 or JTY_2845 or JTY_3058 or JTY_3445 or JTY_3580 or JTY_3615 or JTY_3838 | -
(S)-hydroxydecanoyl-CoA:NAD+ oxidoreductase | H(+) + NADH(2-) + 3-oxodecanoyl-CoA <=> (S)-3-hydroxydecanoyl-CoA + NAD(+) | intracellular | 1.1.1.211, 1.1.1.35 | JTY_0882 | -
(S)-Hydroxydecanoyl-CoA hydro-lyase | H2O + trans-dec-2-enoyl-CoA <=> (S)-3-hydroxydecanoyl-CoA | intracellular | 4.2.1.17, 4.2.1.74 | JTY_0465 or JTY_0649 or JTY_0692 or JTY_0694 or JTY_0882 or JTY_0927 or JTY_0996 or JTY_1101 or JTY_1102 or JTY_1176 or JTY_1177 or JTY_1508 or JTY_1958 or JTY_2498 or JTY_2686 or JTY_2845 or JTY_3058 or JTY_3445 or JTY_3580 or JTY_3615 or JTY_3838 or MetaCyc_GHDN_1187_MONOMER | -
(S)-3-hydroxydodecanoyl-CoA:NAD+ oxidoreductase | H(+) + NADH(2-) + 3-oxolauroyl-CoA <=> (S)-3-hydroxylauroyl-CoA + NAD(+) | intracellular | 1.1.1.211, 1.1.1.35 | JTY_0882 | -
(S)-3-Hydroxydodecanoyl-CoA hydro-lyase | H2O + trans-dodec-2-enoyl-CoA(4-) <=> (S)-3-hydroxylauroyl-CoA | intracellular | 4.2.1.17, 4.2.1.74 | JTY_0465 or JTY_0649 or JTY_0692 or JTY_0694 or JTY_0882 or JTY_0927 or JTY_0996 or JTY_1101 or JTY_1102 or JTY_1176 or JTY_1177 or JTY_1508 or JTY_1958 or JTY_2498 or JTY_2686 or JTY_2845 or JTY_3058 or JTY_3445 or JTY_3580 or JTY_3615 or JTY_3838 | -
(S)-3-Hydroxytetradecanoyl-CoA:NAD+ oxidoreductase | H(+) + NADH(2-) + 3-oxotetradecanoyl-CoA <=> (S)-3-hydroxytetradecanoyl-CoA + NAD(+) | intracellular | 1.1.1.211, 1.1.1.35 | JTY_0882 | -
(S)-3-Hydroxytetradecanoyl-CoA hydro-lyase | H2O + trans-tetradec-2-enoyl-CoA <=> (S)-3-hydroxytetradecanoyl-CoA | intracellular | 4.2.1.17, 4.2.1.74 | JTY_0465 or JTY_0649 or JTY_0692 or JTY_0694 or JTY_0882 or JTY_0927 or JTY_0996 or JTY_1101 or JTY_1102 or JTY_1176 or JTY_1177 or JTY_1508 or JTY_1958 or JTY_2498 or JTY_2686 or JTY_2845 or JTY_3058 or JTY_3445 or JTY_3580 or JTY_3615 or JTY_3838 | -
(S)-3-Hydroxyhexadecanoyl-CoA:NAD+ oxidoreductase | H(+) + NADH(2-) + 3-oxopalmitoyl-CoA(4-) <=> NAD(+) + (S)-3-hydroxypalmitoyl-CoA | intracellular | 1.1.1.211, 1.1.1.35 | JTY_0882 | -
(S)-3-Hydroxyhexadecanoyl-CoA hydro-lyase | H2O + (E)-hexadec-2-enoyl-CoA <=> (S)-3-hydroxypalmitoyl-CoA | intracellular | 4.2.1.17, 4.2.1.74 | JTY_0465 or JTY_0649 or JTY_0692 or JTY_0694 or JTY_0882 or JTY_0927 or JTY_0996 or JTY_1101 or JTY_1102 or JTY_1176 or JTY_1177 or JTY_1508 or JTY_1958 or JTY_2498 or JTY_2686 or JTY_2845 or JTY_3058 or JTY_3445 or JTY_3580 or JTY_3615 or JTY_3838 | -
hexadecanoyl-CoA:NADP+ trans-2-oxidoreductase | H(+) + (E)-hexadec-2-enoyl-CoA + NADPH <=> NADP(+) + palmitoyl-CoA | intracellular | 1.3.1.38, 1.3.1.8 | JTY_0135 or JTY_0160 or JTY_0237 or JTY_1000 or JTY_3158 | -
trans-Tetradec-2-enoyl-CoA reductase | H(+) + NADPH + trans-tetradec-2-enoyl-CoA <=> myristoyl-CoA(4-) + NADP(+) | intracellular | 1.3.1.38, 1.3.1.8 | JTY_0135 or JTY_0160 or JTY_0237 or JTY_1000 or JTY_3158 | -
trans-Dodec-2-enoyl-CoA reductase | H(+) + NADPH + trans-dodec-2-enoyl-CoA(4-) <=> lauroyl-CoA(4-) + NADP(+) | intracellular | 1.3.1.38, 1.3.1.8 | JTY_0135 or JTY_0160 or JTY_0237 or JTY_1000 or JTY_3158 | -
trans-Dec-2-enoyl-CoA reductase | H(+) + trans-dec-2-enoyl-CoA + NADPH <=> decanoyl-CoA + NADP(+) | intracellular | 1.3.1.38, 1.3.1.8 | JTY_0135 or JTY_0160 or JTY_0237 or JTY_1000 or JTY_3158 | -
trans-Oct-2-enoyl-CoA reductase | H(+) + NADPH + trans-oct-2-enoyl-CoA <=> octanoyl-CoA(4-) + NADP(+) | intracellular | 1.3.1.38, 1.3.1.8 | JTY_0135 or JTY_0160 or JTY_0237 or JTY_1000 or JTY_3158 | -
trans-Hex-2-enoyl-CoA reductase | H(+) + NADPH + trans-hex-2-enoyl-CoA <=> NADP(+) + hexanoyl-CoA | intracellular | 1.3.1.38, 1.3.1.8 | JTY_0135 or JTY_0160 or JTY_0237 or JTY_1000 or JTY_3158 | -
Palmitoyl-CoA hydrolase | H2O + palmitoyl-CoA <=> H(+) + palmitate + CoA | intracellular | 3.1.2.2, 3.1.2.22 | JTY_1631 or JTY_2624 or JTY_2196 or JTY_2197 | -

Genes: JTY_0250, JTY_0881, JTY_0936, JTY_1105, JTY_1170, JTY_1359, JTY_1887, JTY_3588, JTY_3611, JTY_3621, JTY_0882, JTY_0465, JTY_0649, JTY_0692, JTY_0694, JTY_0927, JTY_0996, JTY_1101, JTY_1102, JTY_1176, JTY_1177, JTY_1508, JTY_1958, JTY_2498, JTY_2686, JTY_2845, JTY_3058, JTY_3445, JTY_3580, JTY_3615, JTY_3838, MetaCyc_GHDN_1187_MONOMER, JTY_1631, JTY_2624, JTY_2196, JTY_2197, JTY_0135, JTY_0160, JTY_0237, JTY_1000, JTY_3158